Pathway: Quorum sensing - Borrelia miyamotoi LB-2001
KEGG pathway bmo02024
Organism: Borrelia miyamotoi LB-2001 (Prokaryotes > Bacteria > Spirochaetota > Borrelia)
Derived from the reference map by orthology, which does not show that the pathway is active here.
Only part of this genome's gene assignments is listed here.
Class: Cellular Processes > Cellular community - prokaryotes

Interactions and regulation (reference wiring, genes placed by orthology):
  Key: -> activation, -| inhibition, => induced expression, =| repressed expression, --- binding, -+- dissociation, ..> indirect effect, -/- lost interaction, ... state change.
  I871_01945 [luxS] is linked to R-THMF (relation type not given)

Genes:
  I871_01945: S-ribosylhomocysteinase [K07173; EC 4.4.1.21]
  I871_01730: ABC transporter substrate-binding protein [K15580]
